Vitamin B12 metabolism in Clostridium butyricum 60E 3
Subsystem of AGORA2 Clostridium butyricum 60E 3, a genome-scale metabolic model of Clostridium butyricum 60E 3, version 2.01. It holds 30 reactions and 27 genes.

reaction | equation | compartment | EC | gene rule | PMID
Cobinamide adenyltransferase | ATP + Cobinamide + H+ <-> Adenosyl cobinamide + triphosphate(5-) | cytosol | 2.5.1.17 | HMPREF1084_RS11645 | -
Adenosyl cobinamide kinase | Adenosyl cobinamide + ATP -> Adenosyl cobinamide phosphate + ADP + H+ | cytosol | 2.7.1.156 | HMPREF1084_RS19515 or HMPREF1084_RS19505 | -
Adenosyl cobinamide phosphate guanyltransferase | Adenosyl cobinamide phosphate + GTP + H+ -> Adenosine-GDP-cobinamide + Diphosphate | cytosol | 2.7.1.156 | 997898.4.3970_35.peg | -
Adenosylcobalamin 5-phosphate synthase | Adenosine-GDP-cobinamide + N1-(alpha-D-ribosyl)-5,6-dimethylbenzimidazole -> Adenosylcobalamin + GMP + H+ | cytosol | 3.1.3.73 | 997898.4.3971_37.peg | -
Adenosyl cobinamide kinase (GTP) | Adenosyl cobinamide + GTP -> Adenosyl cobinamide phosphate + GDP + H+ | cytosol | 2.7.1.156 | HMPREF1084_RS19505 or HMPREF1084_RS19515 | -
precorrin-3B C17-methyltransferase | S-Adenosyl-L-methionine + cobalt-precorrin 3 -> S-Adenosyl-L-homocysteine + cobalt-precorrin 4 | cytosol | 2.1.1.131 | 997898.4.2031_9.peg or 997898.4.2032_9.peg | -
S adenosyl L methionine precorrin 1 C methyltransferase | S-Adenosyl-L-methionine + Precorrin 1 <-> S-Adenosyl-L-homocysteine + dihydrosirohydrochlorin | cytosol | - | HMPREF1084_RS09725 | -
S adenosyl L methionine uroporphyrinogen III C methyltransferase | S-Adenosyl-L-methionine + Uroporphyrinogen III <-> S-Adenosyl-L-homocysteine + H+ + Precorrin 1 | cytosol | - | HMPREF1084_RS09725 | -
precorrin-2 C20-methyltransferase | S-Adenosyl-L-methionine + dihydrosirohydrochlorin -> S-Adenosyl-L-homocysteine + H+ + Precorrin 3 A | cytosol | 2.1.1.130 | 997898.4.2034.peg | -
sirohydrochlorin dehydrogenase (NAD) | dihydrosirohydrochlorin + NAD+ -> H+ + NADH + sirohydrochlorin | cytosol | 1.3.1.76, 2.1.1.107 | 997898.4.2009_2.peg or 997898.4.2011_1.peg | -
sirohydrochlorin cobaltochelatase, irreversible | Co2+ + sirohydrochlorin -> cobalt-precorrin 2 + H+ | cytosol | 4.99.1.3 | 997898.4.2041_3.peg | -
sirohydrochlorin ferrochelatase | Fe2+ + sirohydrochlorin -> 3 H+ + Siroheme | cytosol | 2.1.1.107, 1.3.1.76, 4.99.1.4 | HMPREF1084_RS09735 or HMPREF1084_RS09880 | -
Precorrin-5 C1-methyltransferase, step 2 | S-Adenosyl-L-methionine + Cobalt-precorrin-5b -> S-Adenosyl-L-homocysteine + cobalt-precorrin 6 | cytosol | - | 997898.4.2037_13.peg | -
precorrin-6A reductase | cobalt-precorrin 6 + H+ + NADPH -> cobalt-dihydro-precorrin 6 + NADP+ | cytosol | 1.3.1.54 | 997898.4.2030_15.peg | -
precorrin-6Y C5,15-methyltransferase (decarboxylating) | 2 S-Adenosyl-L-methionine + cobalt-dihydro-precorrin 6 -> 2 S-Adenosyl-L-homocysteine + CO2 + cobalt-precorrin 8 + H+ | cytosol | 2.1.1.132 | 997898.4.2036_21.peg | -
precorrin-8X methylmutase | cobalt-precorrin 8 <-> Cobyrinate | cytosol | 5.4.1.2 | 997898.4.2039_24.peg | -
Cob(II)yrinate a,c-diamide synthase (glutamine-hydrolysing) | 2 ATP + Cobyrinate + 2 L-glutamine + H2O -> 2 ADP + Cob(II)yrinate a,c diamide + 2 L-glutamate + H+ + Diphosphate | cytosol | 6.3.1.- | 997898.4.2040_27.peg | -
Oxygen Independent coproporphyrinogen-III oxidase | 2 S-Adenosyl-L-methionine + Coproporphyrinogen III -> 2 CO2 + 2 5-Deoxyadenosine + 2 L-methionine + Protoporphyrinogen IX | cytosol | 1.3.99.22 | - | -
protoporphyrinogen oxidase (anaerobic) | 3 Fumarate + Protoporphyrinogen IX -> Protoporphyrin + 3 Succinate | cytosol | 1.3.3.4 | - | -
cob(I)yrinic acid a,c-diamide adenosyltransferase | ATP + Cob(I)yrinate a,c diamide + H+ -> Adenosyl cobyrinate diamide + triphosphate(5-) | cytosol | 2.5.1.17 | 997898.4.2393_29.peg | -
adenosylcobyric acid synthase (glutamine-hydrolysing) | Adenosyl cobyrinate diamide + 4 ATP + 4 L-glutamine + 4 H2O -> adenosyl-cobyric acid + 4 ADP + 4 L-glutamate + 4 H+ + 4 phosphate | cytosol | 6.3.5.10 | 997898.4.2027.peg or 997898.4.3974.peg | -
adenosylcobinamide-phosphate synthase | adenosyl-cobyric acid + D-1-Aminopropan-2-ol O-phosphate + ATP -> Adenosyl cobinamide phosphate + ADP + H+ + phosphate | cytosol | 6.3.1.10 | 997898.4.2029_33.peg | -
precorrin-3B C17-methyltransferase | S-Adenosyl-L-methionine + Precorrin 3B -> S-Adenosyl-L-homocysteine + 3 H+ + Precorrin 4 | cytosol | 2.1.1.131 | 997898.4.2031_9.peg or 997898.4.2032_9.peg | -
precorrin-4 C11-methyltransferase | S-Adenosyl-L-methionine + Precorrin 4 -> S-Adenosyl-L-homocysteine + H+ + Precorrin 5 | cytosol | 2.1.1.133 | 997898.4.2033.peg | -
precorrin-6A reductase | H+ + NADPH + Precorrin 6A -> NADP+ + Precorrin 6B | cytosol | 1.3.1.54 | 997898.4.2030_15.peg | -
precorrin-6Y C5,15-methyltransferase (decarboxylating) | 2 S-Adenosyl-L-methionine + Precorrin 6B -> 2 S-Adenosyl-L-homocysteine + CO2 + 2 H+ + Precorrin 8 | cytosol | 2.1.1.132 | 997898.4.2035_17.peg | -
precorrin-8X methylmutase | H+ + Precorrin 8 -> Hydrogenobyrinate | cytosol | 5.4.1.2 | 997898.4.2039_24.peg | -
Hydrogenobyrinate  <=> Hydrogenobyrinate a,c diamide | 2 ATP + 2 L-glutamine + H2O + Hydrogenobyrinate -> 2 ADP + 2 L-glutamate + H+ + Hydrogenobyrinate a,c diamide + Diphosphate | cytosol | 6.3.5.9, 6.3.5.11 | 997898.4.2040_27.peg | -
alpha-ribazole 5-phosphate phosphatase | N1-(5-Phospho-alpha-D-ribosyl)-5,6-dimethylbenzimidazole + H2O -> phosphate + N1-(alpha-D-ribosyl)-5,6-dimethylbenzimidazole | cytosol | 3.1.3.- | HMPREF1084_RS19520 | -
threonine-phosphate decarboxylase | H+ + L-Threonine O-3-phosphate -> D-1-Aminopropan-2-ol O-phosphate + CO2 | cytosol | 4.1.1.81 | 997898.4.2028.peg | -